One subsystem of Path2Models BMID000000142538, a genome-scale metabolic model of Oligotropha carboxidovorans (strain OM4): 3 reactions and 3 genes.
The model assigns no subsystems; reactions are grouped by the KEGG pathway of their KEGG reaction, so a group may be only a fragment of its pathway. Arrows are two-way because the pipeline did not curate directions.

1. D-alanine:D-alanine ligase (ADP-forming), EC 6.3.2.4
   H(+) + D-alanyl-D-alanine + ADP + phosphate <-> 2 D-alanine zwitterion + ATP  (intracellular)
   Genes: OCA4_c27210

2. D-Alanine:2-oxoglutarate aminotransferase, EC 2.6.1.21
   pyruvate + D-glutamate <-> D-alanine zwitterion + 2-oxoglutarate  (intracellular)
   Genes: OCA4_c19280

3. alanine racemase, EC 5.1.1.1
   D-alanine zwitterion <-> L-alanine zwitterion  (intracellular)
   Genes: OCA4_c16670

Subsystem: D-Alanine metabolism